Organism: Homo sapiens
Category: Metabolite Pathway / Metabolic

Summary:
A triglyceride (TG, triacylglycerol, TAG, or triacylglyceride) is an ester derived from glycerol and three fatty acids. Triglycerides are the main constituents of body fat in humans and other animals, as well as vegetable fat. They are also present in the blood to enable the bidirectional transference of adipose fat and blood glucose from the liver, and are a major component of human skin oils. (Wikipedia) De novo biosynthesis of triglycerides is also known as the phosphatidic acid pathway, and it is mainly associated with the liver and adipose tissue. All membrane-localized enzymes are coloured dark green in the image. First, dihydroxyacetone phosphate (or glycerone phosphate) from glycolysis is used by the cytosolic enzyme glycerol-3-phosphate dehydrogenase [NAD(+)] to synthesize sn-glycerol 3-phosphate. Second, the mitochondrial outer membrane enzyme glycerol-3-phosphate acyltransferase esterifies an acyl-group to the sn-1 position of sn-glycerol 3-phosphate to form 1-acyl-sn-glycerol 3-phosphate (lysophosphatidic acid or LPA). The next three steps are localized to the endoplasmic reticulum membrane. The enzyme 1-acyl-sn-glycerol-3-phosphate acyltransferase converts LPA into phosphatidic acid (1,2-diacyl-sn-glycerol 3-phosphate) by esterifying an acyl-group to the sn-2 position of the glycerol backbone. Next, magnesium-dependent phosphatidate phosphatase catalyzes the conversion of phosphatidic acid into diacylglycerol. Last, the enzyme diacylglycerol O-acyltransferase synthesizes triacylglycerol from diacylglycerol and a fatty acyl-CoA.

Steps:
1. NADH + Dihydroxyacetone phosphate + Hydrogen Ion => NAD + Glycerol 3-phosphate; enzyme: Glycerol-3-phosphate dehydrogenase [NAD(+)], cytoplasmic (GPD1)
2. Meadoyl-CoA + Glycerol 3-phosphate => Coenzyme A + LPA(20:3(5Z,8Z,11Z)/0:0); enzyme: Glycerol-3-phosphate acyltransferase 1, mitochondrial (GPAM)
3. Pentadecanoyl-CoA + LPA(20:3(5Z,8Z,11Z)/0:0) => Coenzyme A + PA(20:3(5Z,8Z,11Z)/15:0); enzyme: 1-acyl-sn-glycerol-3-phosphate acyltransferase alpha (AGPAT1)
4. Water + PA(20:3(5Z,8Z,11Z)/15:0) => DG(20:3(5Z,8Z,11Z)/15:0/0:0) + Phosphate; enzyme: Phosphatidate phosphatase LPIN1 (LPIN1)
5. DG(20:3(5Z,8Z,11Z)/15:0/0:0) + Stearidonoyl-CoA => Coenzyme A + TG(20:3(5Z,8Z,11Z)/15:0/18:4(6Z,9Z,12Z,15Z)); enzyme: Diacylglycerol O-acyltransferase 1 (DGAT1)

Linked pathways:
Glycolysis via Dihydroxyacetone phosphate

Proteins:
Glycerol-3-phosphate acyltransferase 1, mitochondrial (GPAM, Q9HCL2); Glycerol-3-phosphate dehydrogenase [NAD(+)], cytoplasmic (GPD1, P21695); 1-acyl-sn-glycerol-3-phosphate acyltransferase alpha (AGPAT1, Q99943); Diacylglycerol O-acyltransferase 1 (DGAT1, O75907); Phosphatidate phosphatase LPIN1 (LPIN1, Q14693)

Metabolites:
Coenzyme A; DG(20:3(5Z,8Z,11Z)/15:0/0:0); Dihydroxyacetone phosphate; Glycerol 3-phosphate; Hydrogen Ion; LPA(20:3(5Z,8Z,11Z)/0:0); Meadoyl-CoA; NAD; NADH; PA(20:3(5Z,8Z,11Z)/15:0); Pentadecanoyl-CoA; Phosphate; Stearidonoyl-CoA; TG(20:3(5Z,8Z,11Z)/15:0/18:4(6Z,9Z,12Z,15Z)); Water

References:
PMID 18238778, PMID 21873652, PMID 16214399, PMID 8944226, PMID 24549054, PMID 7772607, PMID 14702039, PMID 17974005

Pathway: De Novo Triacylglycerol Biosynthesis TG(20:3(5Z,8Z,11Z)/15:0/18:4(6Z,9Z,12Z,15Z)) (SMP0023019, PW023894)